One subsystem of OGalacModel (HelgeMonsson/MasterThesis), a genome-scale metabolic model of Escherichia coli str. K-12 substr. MG1655: 150 reactions and 99 genes.
The model file names no subsystems; reactions are grouped by the subsystem or pathway that their identifiers have in BiGG, VMH, KEGG or MetaCyc, so a group may be only a fragment of its pathway.

1. 2',3'-cyclic-nucleotide phosphodiesterase (UMP) (periplasm), EC 3.1.4.16
   2',3'-Cyclic UMP + H2O => 3 UMP + H+  (periplasm)
   Genes: cpdB [b4213]

2. 3'-nucleotidase (UMP) (periplasm), EC 3.1.3.6
   3 UMP + H2O => Phosphate + Uridine  (periplasm)
   Genes: cpdB [b4213] or phoA [b0383]

3. 2',3'-cyclic-nucleotide phosphodiesterase (CMP) (periplasm), EC 3.1.4.16
   2',3'-Cyclic CMP + H2O => 3 CMP + H+  (periplasm)
   Genes: cpdB [b4213]

4. 3'-nucleotidase (CMP) (periplasm), EC 3.1.3.6
   3 CMP + H2O => Cytidine + Phosphate  (periplasm)
   Genes: cpdB [b4213] or phoA [b0383] or phoA [b0383]

5. 2',3'-cyclic-nucleotide phosphodiesterase (AMP) (periplasm), EC 3.1.4.16
   2',3'-Cyclic AMP + H2O => 3 AMP + H+  (periplasm)
   Genes: cpdB [b4213]

6. 3'-nucleotidase (AMP) (periplasm), EC 3.1.3.6
   3 AMP + H2O => Adenosine + Phosphate  (periplasm)
   Genes: cpdB [b4213] or phoA [b0383]

7. 2',3'-cyclic-nucleotide phosphodiesterase (GMP) (periplasm), EC 3.1.4.16
   2',3'-Cyclic GMP + H2O => Guanosine 3 phosphate + H+  (periplasm)
   Genes: cpdB [b4213]

8. 3'-nucleotidase (GMP) (periplasm), EC 3.1.3.6
   Guanosine 3 phosphate + H2O => Guanosine + Phosphate  (periplasm)
   Genes: cpdB [b4213] or phoA [b0383]

9. Adenylate kinase, EC 2.7.4.3
   AMP + ATP <=> 2 ADP  (cytosol)
   Genes: adk [b0474]

10. Adentylate kinase (GTP), EC 2.7.4.10, 2.7.4.4
   AMP + GTP <=> ADP + GDP  (cytosol)
   Genes: adk [b0474]

11. Adenylate cyclase, EC 4.6.1.1
   ATP => CAMP + Diphosphate  (cytosol)
   Genes: cyaA [b3806]

12. 3',5'-cyclic-nucleotide phosphodiesterase, EC 3.1.4.17, 3.1.4.53
   CAMP + H2O => AMP + H+  (cytosol)
   Genes: dosP [b1489] or cpdA [b3032]

13. ADPribose diphosphatase, EC 3.6.1.13
   ADPribose + H2O => AMP + 2 H+ + Alpha-D-Ribose 5-phosphate  (cytosol)
   Genes: nudE [b3397] or nudF [b3034]

14. AMP nucleosidase, EC 3.2.2.4
   AMP + H2O => Adenine + Alpha-D-Ribose 5-phosphate  (cytosol)
   Genes: amn [b1982]

15. Adenine deaminase, EC 3.5.4.2
   Adenine + H2O + H+ => Hypoxanthine + Ammonium  (cytosol)
   Genes: adeD [b3665]

16. Hypoxanthine dehydrogenase, EC 1.17.1.4
   H2O + Hypoxanthine + NAD+ => H+ + NADH + Xanthine  (cytosol)
   Genes: xdhA [b2866] and xdhB [b2867] and xdhC [b2868]

17. Purine-nucleoside phosphorylase (Xanthosine), EC 2.4.2.-, 2.4.2.1
   Phosphate + Xanthosine <=> Alpha-D-Ribose 1-phosphate + Xanthine  (cytosol)
   Genes: xapA [b2407]

18. Purine-nucleoside phosphorylase (Adenosine), EC 2.4.2.1
   Adenosine + Phosphate <=> Adenine + Alpha-D-Ribose 1-phosphate  (cytosol)
   Genes: deoD [b4384]

19. Adenine phosphoribosyltransferase, EC 2.4.2.7, 2.4.2.8
   Adenine + 5-Phospho-alpha-D-ribose 1-diphosphate => AMP + Diphosphate  (cytosol)
   Genes: apt [b0469]

20. Purine-nucleoside phosphorylase (Deoxyadenosine), EC 2.4.2.1
   Deoxyadenosine + Phosphate <=> 2-Deoxy-D-ribose 1-phosphate + Adenine  (cytosol)
   Genes: deoD [b4384]

21. Deoxyuridine phosphorylase, EC 2.4.2.1, 2.4.2.2, 2.4.2.3
   Deoxyuridine + Phosphate <=> 2-Deoxy-D-ribose 1-phosphate + Uracil  (cytosol)
   Genes: deoA [b4382] or deoD [b4384]

22. Purine-nucleoside phosphorylase (Deoxyguanosine), EC 2.4.2.1, 2.4.2.4
   Deoxyguanosine + Phosphate <=> 2-Deoxy-D-ribose 1-phosphate + Guanine  (cytosol)
   Genes: xapA [b2407] or deoD [b4384]

23. Purine-nucleoside phosphorylase (Deoxyinosine), EC 2.4.2.1, 2.4.2.4
   Deoxyinosine + Phosphate <=> 2-Deoxy-D-ribose 1-phosphate + Hypoxanthine  (cytosol)
   Genes: deoD [b4384] or xapA [b2407]

24. Thymidine phosphorylase, EC 2.4.2.2, 2.4.2.4
   Phosphate + Thymidine <=> 2-Deoxy-D-ribose 1-phosphate + Thymine  (cytosol)
   Genes: deoA [b4382]

25. Hypoxanthine phosphoribosyltransferase (Hypoxanthine), EC 2.4.2.8
   Hypoxanthine + 5-Phospho-alpha-D-ribose 1-diphosphate => IMP + Diphosphate  (cytosol)
   Genes: gpt [b0238] or hpt [b0125]

26. 5'-nucleotidase (IMP), EC 3.1.3.5, 3.1.3.99
   H2O + IMP => Inosine + Phosphate  (cytosol)
   Genes: umpG [b2744] or yrfG [b3399]

27. Inosine hydrolase, EC 3.2.2.1, 3.2.2.2, 3.2.2.8
   H2O + Inosine => Hypoxanthine + D-Ribose  (cytosol)
   Genes: rihC [b0030]

28. Purine-nucleoside phosphorylase (Inosine), EC 2.4.2.1, 2.4.2.15
   Inosine + Phosphate <=> Hypoxanthine + Alpha-D-Ribose 1-phosphate  (cytosol)
   Genes: xapA [b2407] or deoD [b4384]

29. Purine-nucleoside phosphorylase (Guanosine), EC 2.4.2.1, 2.4.2.15
   Guanosine + Phosphate <=> Guanine + Alpha-D-Ribose 1-phosphate  (cytosol)
   Genes: xapA [b2407] or deoD [b4384]

30. Guanine deaminase, EC 3.5.4.3
   Guanine + H2O + H+ => Ammonium + Xanthine  (cytosol)
   Genes: guaD [b2883]

31. Xanthine dehydrogenase, EC 1.17.1.4
   H2O + NAD+ + Xanthine => H+ + NADH + Urate  (cytosol)
   Genes: xdhA [b2866] and xdhB [b2867] and xdhC [b2868]

32. Xanthine phosphoribosyltransferase, EC 2.4.2.22, 2.4.2.8
   5-Phospho-alpha-D-ribose 1-diphosphate + Xanthine => Diphosphate + Xanthosine 5'-phosphate  (cytosol)
   Genes: gpt [b0238]

33. 5'-nucleotidase (XMP), EC 3.1.3.5
   H2O + Xanthosine 5'-phosphate => Phosphate + Xanthosine  (cytosol)
   Genes: umpG [b2744]

34. Xanthosine hydrolase, EC 3.2.2.1
   H2O + Xanthosine => D-Ribose + Xanthine  (cytosol)
   Genes: rihC [b0030]

35. Guanine phosphoribosyltransferase, EC 2.4.2.22, 2.4.2.7, 2.4.2.8
   Guanine + 5-Phospho-alpha-D-ribose 1-diphosphate => GMP + Diphosphate  (cytosol)
   Genes: hpt [b0125] or gpt [b0238]

36. Guanylate kinase (GMP:ATP), EC 2.7.4.8
   ATP + GMP <=> ADP + GDP  (cytosol)
   Genes: gmk [b3648]

37. 5'-nucleotidase (GMP), EC 3.1.3.5
   GMP + H2O => Guanosine + Phosphate  (cytosol)
   Genes: umpG [b2744] or yrfG [b3399] or yfdR [b2361] or umpH [b0675]

38. Guanosine kinase, EC 2.7.1.73
   ATP + Guanosine => ADP + GMP + H+  (cytosol)
   Genes: gsk [b0477]

39. Pyrimidine-nucleoside phosphorylase (uracil), EC 2.4.2.2, 2.4.2.3
   Phosphate + Uridine <=> Alpha-D-Ribose 1-phosphate + Uracil  (cytosol)
   Genes: udp [b3831]

40. Dihydrouracil dehydrogenase (NAD), EC 1.3.1.1
   5,6-dihydrouracil + NAD+ <=> H+ + NADH + Uracil  (cytosol)
   Genes: preA [b2147] and preT [b2146]

41. Pyrimidine oxygenase
   H+ + NADH + O2 + Uracil => NAD+ + Ureidoacrylate peracid  (cytosol)
   Genes: rutF [b1007] and rutA [b1012]

42. Peroxyureidoacrylate hydrolase, EC 3.5.1.110
   H2O + Ureidoacrylate peracid => Carbamate + H+ + Peroxyaminoacrylate  (cytosol)
   Genes: rutB [b1011]

43. Carbamate deaminase, EC 3.5.1.110, 4.2.1.104
   Carbamate + 2 H+ => CO2 + Ammonium  (cytosol)
   Genes: none (spontaneous)

44. Peroxyaminoacrylate reductase
   NADH + Peroxyaminoacrylate => 3-Aminoacrylate + H2O + NAD+  (cytosol)
   Genes: rutC [b1010]

45. 3-aminoacrylate hydrolase, EC 3.5.1.-
   3-Aminoacrylate + H2O + H+ => Malonate semialdehyde + Ammonium  (cytosol)
   Genes: rutD [b1009]

46. Malonic semialdehyde reductase, EC 1.1.1.-, 1.1.1.298
   H+ + Malonate semialdehyde + NADPH => 3-Hydroxypropanoate + NADP+  (cytosol)
   Genes: rutE [b1008] or ydfG [b1539]

47. Uracil phosphoribosyltransferase, EC 2.4.2.9
   5-Phospho-alpha-D-ribose 1-diphosphate + Uracil => Diphosphate + UMP  (cytosol)
   Genes: upp [b2498]

48. 5'-nucleotidase (UMP), EC 3.1.3.5
   H2O + UMP => Phosphate + Uridine  (cytosol)
   Genes: umpG [b2744] or yjjG [b4374] or umpH [b0675]

49. Uridine kinase  ATPUridine, EC 2.7.1.213, 2.7.1.48
   ATP + Uridine => ADP + H+ + UMP  (cytosol)
   Genes: udk [b2066]

50. UMP kinase, EC 2.7.4.14, 2.7.4.22, 2.7.4.4
   ATP + UMP <=> ADP + UDP  (cytosol)
   Genes: cmk [b0910] or pyrH [b0171]

51. Uridine kinase (GTP:Uridine), EC 2.7.1.48
   GTP + Uridine => GDP + H+ + UMP  (cytosol)
   Genes: udk [b2066]

52. Insosine kinase, EC 2.7.1.73
   ATP + Inosine => ADP + H+ + IMP  (cytosol)
   Genes: gsk [b0477]

53. Ap4A synthetase, EC 2.7.7
   2 ATP + H+ => P1,P4-Bis(5'-adenosyl) tetraphosphate + Diphosphate  (cytosol)
   Genes: lysU [b4129]

54. Ap4A hydrolase, EC 3.6.1.41
   P1,P4-Bis(5'-adenosyl) tetraphosphate + H2O => 2 ADP + 2 H+  (cytosol)
   Genes: apaH [b0049]

55. Ap5A hydrolase, EC 3.6.1.61
   P1,P5-Bis(5'-adenosyl) pentaphosphate + H2O => ADP + ATP + 2 H+  (cytosol)
   Genes: apaH [b0049]

56. ATP amine hydrolysis (spontaneous), EC 3.5.4.17, 3.5.4.18
   ATP + H2O + H+ => ITP + Ammonium  (cytosol)
   Genes: none (spontaneous)

57. Adentylate kinase (ITP)
   AMP + ITP <=> ADP + IDP  (cytosol)
   Genes: adk [b0474]

58. Nucleoside-triphosphatase (ITP), EC 3.6.1, 3.6.1.5
   H2O + ITP => H+ + IDP + Phosphate  (cytosol)
   Genes: rsgA [b4161] or yjjX [b4394]

59. Nucleoside triphosphate pyrophosphorylase (itp), EC 3.6.1.-, 3.6.1.8, 3.6.1.9
   H2O + ITP => H+ + IMP + Diphosphate  (cytosol)
   Genes: rdgB [b2954]

60. CMP nucleosidase, EC 3.2.2.10
   CMP + H2O => Cytosine + Alpha-D-Ribose 5-phosphate  (cytosol)

61. Cytosine deaminase, EC 3.5.4.1
   Cytosine + H2O + H+ => Ammonium + Uracil  (cytosol)
   Genes: codA [b0337]

62. Cytidylate kinase (CMP), EC 2.7.4.14, 2.7.4.25
   ATP + CMP <=> ADP + CDP  (cytosol)
   Genes: cmk [b0910]

63. CDP phosphohydrolase, EC 3.6.1.5, 3.6.1.6
   CDP + H2O => CMP + H+ + Phosphate  (cytosol)
   Genes: yibQ [b3614]

64. Nucleoside-diphosphate kinase (ATP:CDP), EC 2.7.4.6
   ATP + CDP <=> ADP + CTP  (cytosol)
   Genes: ndk [b2518] or adk [b0474]

65. Nucleoside-triphosphatase (CTP), EC 3.6.1.15, 3.6.1.5
   CTP + H2O => CDP + H+ + Phosphate  (cytosol)
   Genes: rsgA [b4161]

66. Pyruvate kinase(4), EC 2.7.1.40
   CDP + H+ + Phosphoenolpyruvate => CTP + Pyruvate  (cytosol)
   Genes: pykA [b1854]

67. Nucleoside triphosphate pyrophosphorylase (ctp), EC 3.6.1.65, 3.6.1.8, 3.6.1.9
   CTP + H2O => CMP + H+ + Diphosphate  (cytosol)
   Genes: nudG [b1759] or mazG [b2781]

68. Ribonucleoside-triphosphate reductase (CTP) (flavodoxin)
   CTP + 2 Flavodoxin reduced + 2 H+ => DCTP + 2 Flavodoxin semi oxidized + H2O  (cytosol)
   Genes: (fpr [b3924] and fldA [b0684] and nrdD [b4238] and nrdG [b4237]) or (fpr [b3924] and fldB [b2895] and nrdD [b4238] and nrdG [b4237]) or (fldB [b2895] and nrdD [b4238]) or (fldA [b0684] and nrdD [b4238])

69. DCTP deaminase, EC 3.5.4.13
   DCTP + H2O + H+ => DUTP + Ammonium  (cytosol)
   Genes: dcd [b2065]

70. DUTP diphosphatase, EC 3.6.1.-, 3.6.1.23, 3.6.1.9
   DUTP + H2O => DUMP + H+ + Diphosphate  (cytosol)
   Genes: dut [b3640] or nudI [b2251]

71. 5'-nucleotidase (dUMP), EC 3.1.3.5, 3.1.3.89
   DUMP + H2O => Deoxyuridine + Phosphate  (cytosol)
   Genes: umpG [b2744] or yjjG [b4374] or yfbR [b2291] or yfdR [b2361]

72. Deoxyuridine kinase (ATP:Deoxyuridine), EC 2.7.1.145, 2.7.1.21
   ATP + Deoxyuridine => ADP + DUMP + H+  (cytosol)
   Genes: tdk [b1238]

73. Thymidylate synthase, EC 2.1.1.45
   DUMP + 5,10-Methylenetetrahydrofolate => 7,8-Dihydrofolate + DTMP  (cytosol)
   Genes: thyA [b2827]

74. DTMP kinase, EC 2.7.4.12, 2.7.4.13, 2.7.4.9
   ATP + DTMP <=> ADP + DTDP  (cytosol)
   Genes: tmk [b1098]

75. Nucleoside-diphosphate kinase (ATP:dTDP), EC 2.7.4.6
   ATP + DTDP <=> ADP + DTTP  (cytosol)
   Genes: adk [b0474] or ndk [b2518]

76. Nucleoside triphosphate pyrophosphorylase (dttp), EC 3.6.1.19, 3.6.1.9
   DTTP + H2O => DTMP + H+ + Diphosphate  (cytosol)
   Genes: mazG [b2781] or nudI [b2251] or yhdE [b3248]

77. 5'-nucleotidase (dTMP), EC 3.1.3.35, 3.1.3.5, 3.1.3.89
   DTMP + H2O => Phosphate + Thymidine  (cytosol)
   Genes: umpG [b2744] or yjjG [b4374] or yfbR [b2291] or yfdR [b2361]

78. Thymidine kinase (ATP:thymidine), EC 2.7.1.145, 2.7.1.21
   ATP + Thymidine => ADP + DTMP + H+  (cytosol)
   Genes: tdk [b1238]

79. RE2954
   DTDP + H+ + Phosphoenolpyruvate => DTTP + Pyruvate  (cytosol)
   Genes: pykA [b1854]

80. Nucleoside-diphosphate kinase (ATP:dUDP), EC 2.7.4.6
   ATP + DUDP <=> ADP + DUTP  (cytosol)
   Genes: adk [b0474] or ndk [b2518]

81. Nucleoside-diphosphate kinase (ATP:dCDP), EC 2.7.4.6
   ATP + DCDP <=> ADP + DCTP  (cytosol)
   Genes: adk [b0474] or ndk [b2518]

82. Nucleoside triphosphate pyrophosphorylase (dctp), EC 3.6.1.12, 3.6.1.65, 3.6.1.9
   DCTP + H2O => DCMP + H+ + Diphosphate  (cytosol)
   Genes: nudI [b2251] or mazG [b2781] or nudG [b1759]

83. Cytidylate kinase (dCMP), EC 2.7.4.13, 2.7.4.14, 2.7.4.25
   ATP + DCMP <=> ADP + DCDP  (cytosol)
   Genes: cmk [b0910]

84. 5'-nucleotidase (dCMP), EC 3.1.3.5, 3.1.3.89
   DCMP + H2O => Deoxycytidine + Phosphate  (cytosol)
   Genes: umpG [b2744] or yfbR [b2291] or yfdR [b2361]

85. Deoxycytidine deaminase, EC 3.5.4.5
   Deoxycytidine + H2O + H+ => Deoxyuridine + Ammonium  (cytosol)
   Genes: cdd [b2143]

86. Ribonucleoside-diphosphate reductase (CDP), EC 1.17.4.1
   CDP + Reduced thioredoxin => DCDP + H2O + Oxidized thioredoxin  (cytosol)
   Genes: (trxA [b3781] and nrdA [b2234] and nrdB [b2235]) or (trxC [b2582] and nrdA [b2234] and nrdB [b2235])

87. Ribonucleoside-diphosphate reductase (CDP) (glutaredoxin)
   CDP + Glutaredoxin (reduced) => DCDP + Glutaredoxin (oxidized) + H2O  (cytosol)
   Genes: (grxA [b0849] and nrdE [b2675] and nrdF [b2676]) or (nrdE [b2675] and nrdF [b2676] and grxC [b3610]) or (nrdE [b2675] and nrdF [b2676] and grxB [b1064]) or (nrdE [b2675] and nrdF [b2676] and grxD [b1654])

88. Diguanylate cyclase
   2 GTP => Cyclic diguanosine monophosphate + 2 Diphosphate  (cytosol)
   Genes: dgcM [b1341] or dgcP [b1794] or dgcZ [b1535] or dgcT [b1025] or dosC [b1490]

89. Gp4G hydrolase
   P1,P4-Bis(5'-guanosyl) tetraphosphate + H2O => 2 GDP + 2 H+  (cytosol)
   Genes: apaH [b0049]

90. GTP amine hydrolysis (spontaneous)
   GTP + H2O + H+ => Ammonium + XTP  (cytosol)
   Genes: none (spontaneous)

91. Nucleoside-triphosphatase (XTP), EC 3.6.1
   H2O + XTP => H+ + Phosphate + XDP  (cytosol)
   Genes: yjjX [b4394]

92. Nucleoside triphosphate pyrophosphorylase (xtp), EC 3.6.1.-, 3.6.1.66
   H2O + XTP => H+ + Diphosphate + Xanthosine 5'-phosphate  (cytosol)
   Genes: rdgB [b2954]

93. Guanylate cyclase, EC 4.6.1.1, 4.6.1.2
   GTP => 3',5'-Cyclic GMP + Diphosphate  (cytosol)

94. 3',5'-cyclic-nucleotide phosphodiesterase, EC 3.1.4.17, 3.1.4.35
   3',5'-Cyclic GMP + H2O => GMP + H+  (cytosol)
   Genes: dosP [b1489]

95. Linear diguanylate phosphodiesterase
   5-Phosphoguanylyl(3->5)guanosine + H2O => 2 GMP + H+  (cytosol)
   Genes: pdeR [b1285]

96. Nucleoside diphosphatase  GDP, EC 3.6.1.42, 3.6.1.5, 3.6.1.6
   GDP + H2O => GMP + H+ + Phosphate  (cytosol)
   Genes: nudJ [b1134] or yibQ [b3614]

97. Nucleoside diphosphatase  UDP, EC 3.1.3.2, 3.6.1.5, 3.6.1.6
   H2O + UDP => H+ + Phosphate + UMP  (cytosol)
   Genes: yibQ [b3614]

98. Nucleoside-diphosphate kinase (ATP:GDP), EC 2.7.4.6
   ATP + GDP <=> ADP + GTP  (cytosol)
   Genes: adk [b0474] or ndk [b2518]

99. Nucleoside-diphosphate kinase (ATP:UDP), EC 2.7.4.6
   ATP + UDP <=> ADP + UTP  (cytosol)
   Genes: adk [b0474] or ndk [b2518]

100. Nucleoside triphosphate pyrophosphorylase (utp), EC 3.6.1.8, 3.6.1.9
   H2O + UTP => H+ + Diphosphate + UMP  (cytosol)
   Genes: mazG [b2781] or yhdE [b3248]

101. Ribonucleoside-triphosphate reductase (UTP) (flavodoxin)
   2 Flavodoxin reduced + 2 H+ + UTP => DUTP + 2 Flavodoxin semi oxidized + H2O  (cytosol)
   Genes: (fpr [b3924] and fldA [b0684] and nrdD [b4238] and nrdG [b4237]) or (fpr [b3924] and fldB [b2895] and nrdD [b4238] and nrdG [b4237]) or (fldA [b0684] and nrdD [b4238]) or (fldB [b2895] and nrdD [b4238])

102. Nicotinate-nucleotide adenylyltransferase, EC 2.7.7.1, 2.7.7.18
   ATP + H+ + Nicotinate D-ribonucleotide <=> Deamino-NAD+ + Diphosphate  (cytosol)
   Genes: nadD [b0639]

103. 5'-nucleotidase (XMP), EC 3.1.3.5
   H2O + Xanthosine 5'-phosphate => Phosphate + Xanthosine  (periplasm)
   Genes: aphA [b4055] or ushA [b0480]

104. 5'-nucleotidase (IMP), EC 3.1.3.5, 3.1.3.99
   H2O + IMP => Inosine + Phosphate  (periplasm)
   Genes: ushA [b0480] or aphA [b4055]

105. 5'-nucleotidase (dIMP) (periplasm)
   DIMP C10H12N4O7P + H2O => Deoxyinosine + Phosphate  (periplasm)
   Genes: ushA [b0480] or aphA [b4055]

106. 5'-nucleotidase (dUMP), EC 3.1.3.5, 3.1.3.89
   DUMP + H2O => Deoxyuridine + Phosphate  (periplasm)
   Genes: ushA [b0480] or aphA [b4055]

107. 5'-nucleotidase (UMP), EC 3.1.3.5
   H2O + UMP => Phosphate + Uridine  (periplasm)
   Genes: aphA [b4055] or ushA [b0480] or phoA [b0383]

108. 5'-nucleotidase (dCMP), EC 3.1.3.5, 3.1.3.89
   DCMP + H2O => Deoxycytidine + Phosphate  (periplasm)
   Genes: ushA [b0480] or aphA [b4055]

109. 5'-nucleotidase (CMP), EC 3.1.3.5, 3.1.3.91
   CMP + H2O => Cytidine + Phosphate  (cytosol)
   Genes: umpG [b2744] or umpH [b0675]

110. Cytidine deaminase, EC 3.5.4.5
   Cytidine + H2O + H+ => Ammonium + Uridine  (cytosol)
   Genes: cdd [b2143]

111. ATP:cytidine 5'-phosphotransferase, EC 2.7.1.213, 2.7.1.48
   ATP + Cytidine => ADP + CMP + H+  (cytosol)
   Genes: udk [b2066]

112. Cytidine kinase (GTP), EC 2.7.1.213, 2.7.1.48
   Cytidine + GTP => CMP + GDP + H+  (cytosol)
   Genes: udk [b2066]

113. 5'-nucleotidase (CMP), EC 3.1.3.5, 3.1.3.91
   CMP + H2O => Cytidine + Phosphate  (periplasm)
   Genes: ushA [b0480] or aphA [b4055] or phoA [b0383]

114. 5'-nucleotidase (dTMP), EC 3.1.3.35, 3.1.3.5, 3.1.3.89
   DTMP + H2O => Phosphate + Thymidine  (periplasm)
   Genes: aphA [b4055] or ushA [b0480]

115. 5'-nucleotidase (dAMP), EC 3.1.3.5, 3.1.3.89
   DAMP + H2O => Deoxyadenosine + Phosphate  (periplasm)
   Genes: ushA [b0480] or aphA [b4055]

116. 5'-nucleotidase (AMP), EC 3.1.3.5
   AMP + H2O => Adenosine + Phosphate  (cytosol)
   Genes: umpG [b2744] or yfdR [b2361] or yrfG [b3399] or umpH [b0675]

117. Adenosine deaminase, EC 3.5.4.4
   Adenosine + H2O + H+ => Inosine + Ammonium  (cytosol)
   Genes: add [b1623]

118. Adenosine kinase, EC 2.7.1.20, 2.7.1.74
   Adenosine + ATP => ADP + AMP + H+  (cytosol)
   Genes: adk [b0474]

119. 5'-nucleotidase (AMP), EC 3.1.3.5
   AMP + H2O => Adenosine + Phosphate  (periplasm)
   Genes: ushA [b0480] or aphA [b4055] or phoA [b0383]

120. 5'-nucleotidase (dGMP), EC 3.1.3.5, 3.1.3.89
   DGMP + H2O => Deoxyguanosine + Phosphate  (periplasm)
   Genes: aphA [b4055] or ushA [b0480]

121. 5'-nucleotidase (GMP), EC 3.1.3.5
   GMP + H2O => Guanosine + Phosphate  (periplasm)
   Genes: ushA [b0480] or aphA [b4055] or phoA [b0383]

122. Nucleoside-triphosphatase (GTP), EC 3.6.1.15, 3.6.1.5, 3.6.5.1
   GTP + H2O => GDP + H+ + Phosphate  (cytosol)
   Genes: rsgA [b4161] or yjiA [b4352] or hypB [b2727] or argK [b2918] or yeiR [b2173] or selB [b3590] or hflX [b4173]

123. Nucleoside-triphosphatase (GTP) (periplasm), EC 3.6.1.15, 3.6.1.5, 3.6.5.1
   GTP + H2O => GDP + H+ + Phosphate  (periplasm)
   Genes: appA [b0980]

124. Nucleoside triphosphate pyrophosphorylase (gtp), EC 3.6.1.-, 3.6.1.8, 3.6.1.9
   GTP + H2O => GMP + H+ + Diphosphate  (cytosol)
   Genes: mutT [b0099] or mazG [b2781]

125. Nucleoside triphosphate pyrophosphorylase (atp), EC 3.6.1.8, 3.6.1.9
   ATP + H2O => AMP + H+ + Diphosphate  (cytosol)
   Genes: mazG [b2781] or ycaO [b0905]

126. Nucleoside triphosphate tripolyhydrolase
   GTP + H2O => Guanosine + Inorganic triphosphate  (cytosol)
   Genes: dgt [b0160]

127. Pyruvate kinase(2), EC 2.7.1.40
   H+ + Phosphoenolpyruvate + UDP => Pyruvate + UTP  (cytosol)
   Genes: pykA [b1854]

128. Pyruvate kinase(3), EC 2.7.1.40
   GDP + H+ + Phosphoenolpyruvate => GTP + Pyruvate  (cytosol)
   Genes: pykA [b1854]

129. Ribonucleoside-diphosphate reductase (ADP), EC 1.17.4.1
   ADP + Reduced thioredoxin => DADP + H2O + Oxidized thioredoxin  (cytosol)
   Genes: (trxC [b2582] and nrdA [b2234] and nrdB [b2235]) or (trxA [b3781] and nrdA [b2234] and nrdB [b2235])

130. Deoxyadenylate kinase, EC 2.7.4.11, 2.7.4.13, 2.7.4.3
   ATP + DAMP <=> ADP + DADP  (cytosol)
   Genes: adk [b0474]

131. Nucleoside-diphosphate kinase (ATP:dADP), EC 2.7.4.6
   ATP + DADP <=> ADP + DATP  (cytosol)
   Genes: adk [b0474] or ndk [b2518]

132. DATP amine hydrolysis (spontaneous)
   DATP + H2O + H+ => DITP(4-) + Ammonium  (cytosol)
   Genes: none (spontaneous)

133. Nucleoside-triphosphatase (dITP)
   DITP(4-) + H2O => DIDP; 2'-deoxyinosine-5'-diphosphate(3-) + H+ + Phosphate  (cytosol)
   Genes: yjjX [b4394]

134. Nucleoside triphosphate pyrophosphorylase (ditp), EC 3.6.1.-, 3.6.1.66
   DITP(4-) + H2O => DIMP C10H12N4O7P + H+ + Diphosphate  (cytosol)
   Genes: rdgB [b2954]

135. 5'-nucleotidase (dIMP)
   DIMP C10H12N4O7P + H2O => Deoxyinosine + Phosphate  (cytosol)
   Genes: umpG [b2744] or yfbR [b2291] or yrfG [b3399] or yfdR [b2361]

136. Nucleoside triphosphate pyrophosphorylase (datp), EC 3.6.1.19, 3.6.1.9
   DATP + H2O => DAMP + H+ + Diphosphate  (cytosol)
   Genes: nudB [b1865] or mazG [b2781]

137. 5'-nucleotidase (dAMP), EC 3.1.3.5, 3.1.3.89
   DAMP + H2O => Deoxyadenosine + Phosphate  (cytosol)
   Genes: umpG [b2744] or yfbR [b2291] or yfdR [b2361]

138. Deoxyadenosine deaminase, EC 3.5.4.4
   Deoxyadenosine + H2O + H+ => Deoxyinosine + Ammonium  (cytosol)
   Genes: add [b1623]

139. Ribonucleoside-diphosphate reductase (ADP) (glutaredoxin)
   ADP + Glutaredoxin (reduced) => DADP + Glutaredoxin (oxidized) + H2O  (cytosol)
   Genes: (nrdE [b2675] and nrdF [b2676] and grxB [b1064]) or (nrdE [b2675] and nrdF [b2676] and grxC [b3610]) or (grxA [b0849] and nrdE [b2675] and nrdF [b2676]) or (nrdE [b2675] and nrdF [b2676] and grxD [b1654])

140. Ribonucleoside-diphosphate reductase (GDP), EC 1.17.4.1
   GDP + Reduced thioredoxin => DGDP + H2O + Oxidized thioredoxin  (cytosol)
   Genes: (trxA [b3781] and nrdA [b2234] and nrdB [b2235]) or (trxC [b2582] and nrdA [b2234] and nrdB [b2235])

141. Deoxyguanylate kinase (dGMP:ATP), EC 2.7.4.12, 2.7.4.13, 2.7.4.8
   ATP + DGMP <=> ADP + DGDP  (cytosol)
   Genes: gmk [b3648]

142. Nucleoside-diphosphate kinase (ATP:dGDP), EC 2.7.4.6
   ATP + DGDP <=> ADP + DGTP  (cytosol)
   Genes: adk [b0474] or ndk [b2518]

143. Nucleoside triphosphate pyrophosphorylase (dgtp), EC 3.6.1.-, 3.6.1.19, 3.6.1.9
   DGTP + H2O => DGMP + H+ + Diphosphate  (cytosol)
   Genes: mutT [b0099] or mazG [b2781]

144. 5'-nucleotidase (dGMP), EC 3.1.3.5, 3.1.3.89
   DGMP + H2O => Deoxyguanosine + Phosphate  (cytosol)
   Genes: umpG [b2744] or yfbR [b2291] or yrfG [b3399] or yfdR [b2361]

145. Nucleoside triphosphate tripolyhydrolase, EC 3.1.5.1
   DGTP + H2O => Deoxyguanosine + Inorganic triphosphate  (cytosol)
   Genes: dgt [b0160]

146. Ribonucleoside-diphosphate reductase (GDP) (glutaredoxin)
   GDP + Glutaredoxin (reduced) => DGDP + Glutaredoxin (oxidized) + H2O  (cytosol)
   Genes: (grxA [b0849] and nrdE [b2675] and nrdF [b2676]) or (nrdE [b2675] and nrdF [b2676] and grxB [b1064]) or (nrdE [b2675] and nrdF [b2676] and grxD [b1654]) or (nrdE [b2675] and nrdF [b2676] and grxC [b3610])

147. Ribonucleoside-diphosphate reductase (UDP), EC 1.17.4.1
   Reduced thioredoxin + UDP => DUDP + H2O + Oxidized thioredoxin  (cytosol)
   Genes: (trxA [b3781] and nrdA [b2234] and nrdB [b2235]) or (nrdA [b2234] and nrdB [b2235] and trxC [b2582])

148. Ribonucleoside-diphosphate reductase (UDP) (glutaredoxin)
   Glutaredoxin (reduced) + UDP => DUDP + Glutaredoxin (oxidized) + H2O  (cytosol)
   Genes: (grxA [b0849] and nrdE [b2675] and nrdF [b2676]) or (nrdE [b2675] and nrdF [b2676] and grxC [b3610]) or (nrdE [b2675] and nrdF [b2676] and grxD [b1654]) or (nrdE [b2675] and nrdF [b2676] and grxB [b1064])

149. Ribonucleoside-triphosphate reductase (ATP) (flavodoxin)
   ATP + 2 Flavodoxin reduced + 2 H+ => DATP + 2 Flavodoxin semi oxidized + H2O  (cytosol)
   Genes: (fpr [b3924] and fldA [b0684] and nrdD [b4238] and nrdG [b4237]) or (fpr [b3924] and fldB [b2895] and nrdD [b4238] and nrdG [b4237]) or (fldA [b0684] and nrdD [b4238]) or (fldB [b2895] and nrdD [b4238])

150. Ribonucleoside-triphosphate reductase (GTP) (flavodoxin)
   2 Flavodoxin reduced + GTP + 2 H+ => DGTP + 2 Flavodoxin semi oxidized + H2O  (cytosol)
   Genes: (fpr [b3924] and fldB [b2895] and nrdD [b4238] and nrdG [b4237]) or (fldB [b2895] and nrdD [b4238]) or (fpr [b3924] and fldA [b0684] and nrdD [b4238] and nrdG [b4237]) or (fldA [b0684] and nrdD [b4238])

Genes: cpdB, rutD, phoA, add, adeD, adk, cyaA, nudE, nudF, apt, amn, apaH, lysU, yibQ, codA, cdd, udk, cmk, dcd, gmk, dgcM, dgcP, dgcZ, dgcT, dosC, tmk, preA, preT, tdk, deoA, deoD, dut, nudI, gsk, guaD, hpt, gpt, xdhA, xdhB, xdhC, rihC, pdeR, rutE, ydfG, nudJ, ndk, nadD, umpG, yjjG, yfbR, yfdR, aphA, ushA, yrfG, umpH, rsgA, yjjX, yjiA, hypB, argK, yeiR, selB, hflX, appA, mutT, mazG, rdgB, nudG, nudB, ycaO, yhdE, dgt, dosP, cpdA, rutC, xapA, pykA, udp, rutF, rutA, trxC, nrdA, nrdB, trxA, nrdE, nrdF, grxB, grxC, grxA, grxD, fpr, fldA, nrdD, nrdG, fldB, thyA, pyrH, upp, rutB

Subsystem: Nucleotide Salvage Pathway